One subsystem of EMBL GEMs Erysipelothrix rhusiopathiae str Fujisawa, a genome-scale metabolic model of Erysipelothrix rhusiopathiae str Fujisawa: 4 reactions and 3 genes.
The model file names no subsystems; reactions are grouped by the subsystem or pathway that their identifiers have in BiGG, VMH, KEGG or MetaCyc, so a group may be only a fragment of its pathway.

reaction | equation | compartment | EC | gene rule | PMID
Arabinose reductase | L-Arabinose + H+ + NADPH <=> NADP+ + L Arabinitol | cytosol | 1.1.1.2, 1.1.1.21 | WP_013852874.1 | -
Glyoxalate carboligase | 2 Glyoxylate + H+ => CO2 + 2 Hydroxy 3 oxopropanoate | cytosol | 4.1.1.47 | - | -
2 hydroxy 3 oxopropionate reductase  NAD | (R)-Glycerate + NAD+ <=> H+ + NADH + 2 Hydroxy 3 oxopropanoate | cytosol | 1.1.1, 1.1.1.60 | WP_013852703.1 | -
Salicin 6 phosphate glucohydrolase | H2O + Salicin 6-phosphate => D-Glucose 6-phosphate + 2 Hydroxymethyl phenol | cytosol | 3.2.1.86 | WP_013852648.1 | -

Genes: WP_013852874.1, WP_013852703.1, WP_013852648.1

Subsystem: Carbohydrates and related molecules